One subsystem of Klebsiella_oxytoca_Metacyc (JunGeng/Microbiota-D3), a genome-scale metabolic model of Klebsiella oxytoca: 6 reactions and 6 genes.

1. UDP-N-acetylglucosamine acyltransferase, EC 2.3.1.129
   HMA + UDP-N-acetyl-alpha-D-glucosamine => Acyl carrier protein + UDP-3-O-[(3R)-3-hydroxymyristoyl]-N-acetyl-alpha-D-glucosamine  (system)
   Genes: WP_004098763.1

2. UDP-3-O-acyl-N-acetylglucosamine deacetylase, EC 3.5.1.108
   UDP-3-O-[(3R)-3-hydroxymyristoyl]-N-acetyl-alpha-D-glucosamine + H2O => acetate + UDP-3-O-(3-hydroxymyristoyl)-alpha-D-glucosamine  (system)
   Genes: lpxC [WP_004098599.1]

3. UDP-3-O-(3-hydroxymyristoyl)glucosamine N-acyltransferase, EC 2.3.1.191
   HMA + UDP-3-O-(3-hydroxymyristoyl)-alpha-D-glucosamine => Acyl carrier protein + UDP-2-N,3-O-bis[(3R)-3-hydroxytetradecanoyl]-alpha-D-glucosamine + H+  (system)
   Genes: WP_014837448.1

4. UDP-2,3-diacylglucosamine diphosphatase, EC 3.6.1.54
   UDP-2-N,3-O-bis[(3R)-3-hydroxytetradecanoyl]-alpha-D-glucosamine + H2O => lipid X + 2 H+ + UMP  (system)
   Genes: WP_032748376.1

5. lipid A disaccharide synthase, EC 2.4.1.182
   lipid X + UDP-2-N,3-O-bis[(3R)-3-hydroxytetradecanoyl]-alpha-D-glucosamine => lipid A disaccharide (E. coli) + H+ + UDP  (system)
   Genes: WP_025107387.1

6. tetraacyldisaccharide 4'-kinase, EC 2.7.1.130
   ATP + lipid A disaccharide (E. coli) => ADP + lipid IVA + H+  (system)
   Genes: WP_047724194.1

Genes: WP_004098763.1, WP_014837448.1, lpxC, WP_047724194.1, WP_032748376.1, WP_025107387.1

Subsystem: lipid IVA biosynthesis